Lactobacillus acetotolerans DSM 20749 = JCM 3825 (Tjmoutinho/Lactobacillus): Anthocyanin biosynthesis
Organism: Lactobacillus acetotolerans DSM 20749 = JCM 3825
6 reactions and 1 gene.
The model file names no subsystems; reactions are grouped by the subsystem or pathway that their identifiers have in BiGG, VMH, KEGG or MetaCyc, so a group may be only a fragment of its pathway.

reaction | equation | compartment | EC | gene rule | PMID
rxn07670_c: hydroxycinnamoyl-CoA:anthocyanidin 3,5-diglucoside 5-O-glucoside-6'''-O-hydroxycinnamoyltransferase | 4-Coumaroyl-CoA + Pelargonin <-> CoA + Pelargonidin 3-O-beta-D-glucoside 5-O-(6-coumaroyl-beta-D-glucoside) | cytosol | 2.3.1.153 | 1423714_._4_._peg_._1135 | -
rxn07721_c: hydroxycinnamoyl-CoA:anthocyanidin 3,5-diglucoside 5-O-glucoside-6'''-O-hydroxycinnamoyltransferase | Caffeoyl-CoA + Cyanin <-> CoA + Cyanidin 3-glucoside 5-caffeoylglucoside | cytosol | 2.3.1.153 | 1423714_._4_._peg_._1135 | -
rxn07734_c: hydroxycinnamoyl-CoA:anthocyanidin 3,5-diglucoside 5-O-glucoside-6'''-O-hydroxycinnamoyltransferase | Caffeoyl-CoA + Delphin <-> CoA + Delphinidin 3-glucoside 5-caffoyl-glucoside | cytosol | 2.3.1.153 | 1423714_._4_._peg_._1135 | -
rxn07673_c: hydroxycinnamoyl-CoA:anthocyanidin 3,5-diglucoside 5-O-glucoside-6'''-O-hydroxycinnamoyltransferase | 4-Coumaroyl-CoA + Delphin <-> CoA + Delphinidin 3-O-beta-D-glucoside 5-O-(6-coumaroyl-beta-D-glucoside) | cytosol | 2.3.1.153 | 1423714_._4_._peg_._1135 | -
rxn07720_c: hydroxycinnamoyl-CoA:anthocyanidin 3,5-diglucoside 5-O-glucoside-6'''-O-hydroxycinnamoyltransferase | Caffeoyl-CoA + Pelargonin <-> CoA + Pelargonidin 3-glucoside 5-caffeoylglucoside | cytosol | 2.3.1.153 | 1423714_._4_._peg_._1135 | -
rxn07672_c: hydroxycinnamoyl-CoA:anthocyanidin 3,5-diglucoside 5-O-glucoside-6'''-O-hydroxycinnamoyltransferase | 4-Coumaroyl-CoA + Cyanin <-> CoA + Cyanidin 3-O-beta-D-glucoside 5-O-(6-coumaroyl-beta-D-glucoside) | cytosol | 2.3.1.153 | 1423714_._4_._peg_._1135 | -